Cardiolipin Biosynthesis CL(i-12:0/i-21:0/i-24:0/i-15:0) (SMP0054285, PW055193)

Organism: Homo sapiens
Category: Disease

Summary:
Cardiolipin (CL) is an important component of the inner mitochondrial membrane where it constitutes about 20% of the total lipid composition. It is essential for the optimal function of numerous enzymes that are involved in mitochondrial energy metabolism. (Wikipedia) Cardiolipin biosynthesis occurs mainly in the mitochondria, but there also exists an alternative synthesis route for CDP-diacylglycerol that takes place in the endoplasmic reticulum. This second route may supplement this pathway. All membrane-localized enzymes are coloured dark green in the image. First, dihydroxyacetone phosphate (or glycerone phosphate) from glycolysis is used by the cytosolic enzyme glycerol-3-phosphate dehydrogenase [NAD(+)] to synthesize sn-glycerol 3-phosphate. Second, the mitochondrial outer membrane enzyme glycerol-3-phosphate acyltransferase esterifies an acyl-group to the sn-1 position of sn-glycerol 3-phosphate to form 1-acyl-sn-glycerol 3-phosphate (lysophosphatidic acid or LPA). Third, the enzyme 1-acyl-sn-glycerol-3-phosphate acyltransferase converts LPA into phosphatidic acid (PA or 1,2-diacyl-sn-glycerol 3-phosphate) by esterifying an acyl-group to the sn-2 position of the glycerol backbone. PA is then transferred to the inner mitochondrial membrane to continue cardiolipin synthesis. Fourth, magnesium-dependent phosphatidate cytidylyltransferase catalyzes the conversion of PA into CDP-diacylglycerol. Fifth, CDP-diacylglycerol--glycerol-3-phosphate 3-phosphatidyltransferase synthesizes phosphatidylglycerophosphate (PGP). Sixth, phosphatidylglycerophosphatase and protein-tyrosine phosphatase dephosphorylates PGP to form phosphatidylglycerol (PG). Last, cardiolipin synthase catalyzes the synthesis of cardiolipin by transferring a phosphatidyl group from a second CDP-diacylglycerol to PG. It requires a divalent metal cation cofactor. Newly synthesized cardiolipins undergo remodeling, a process carried out by the enzyme tafazzin. A mutated tafazzin gene disrupts this post-synthetic remodeling and causes Barth syndrome (BTHS), an X-linked human disease (PMID: 16973164). BTHS patients seem to lack acyl specificity and consequently, many potential cardiolipin species can exist (PMID: 16226238).

Reactions:
1. NADH + Dihydroxyacetone phosphate + Hydrogen Ion => NAD + Glycerol 3-phosphate; catalyst: Glycerol-3-phosphate dehydrogenase [NAD(+)], cytoplasmic (GPD1)
2. Isododecanoyl-CoA + Glycerol 3-phosphate => Coenzyme A + LPA(i-12:0/0:0); catalyst: Glycerol-3-phosphate acyltransferase 1, mitochondrial (GPAM)
3. LPA(i-12:0/0:0) + Isoheneicosanoyl-CoA => Coenzyme A + PA(i-12:0/i-21:0); catalyst: 1-acyl-sn-glycerol-3-phosphate acyltransferase epsilon (AGPAT5)
4. Cytidine triphosphate + PA(i-12:0/i-21:0) => CDP-DG(i-12:0/i-21:0) + Pyrophosphate; catalyst: Phosphatidate cytidylyltransferase 2 (CDS2); EC 2.7.7.41
5. CDP-DG(i-12:0/i-21:0) + Glycerol 3-phosphate => Cytidine monophosphate + PGP(i-12:0/i-21:0); catalyst: CDP-diacylglycerol--glycerol-3-phosphate 3-phosphatidyltransferase, mitochondrial (PGS1); EC 2.7.8.5
6. Water + PGP(i-12:0/i-21:0) => Phosphate + PG(i-12:0/i-21:0); catalyst: Phosphatidylglycerophosphatase and protein-tyrosine phosphatase 1 (PTPMT1)
7. PG(i-12:0/i-21:0) + CDP-DG(i-24:0/i-15:0) => Cytidine monophosphate + CL(i-12:0/i-21:0/i-24:0/i-15:0); catalyst: Cardiolipin synthase (CRLS1)

Linked pathways:
Glycolysis via Dihydroxyacetone phosphate

Proteins:
Phosphatidate cytidylyltransferase 2 (CDS2, O95674); Cardiolipin synthase (CRLS1, Q9UJA2); CDP-diacylglycerol--glycerol-3-phosphate 3-phosphatidyltransferase, mitochondrial (PGS1, Q32NB8); Glycerol-3-phosphate acyltransferase 1, mitochondrial (GPAM, Q9HCL2); Glycerol-3-phosphate dehydrogenase [NAD(+)], cytoplasmic (GPD1, P21695); Phosphatidylglycerophosphatase and protein-tyrosine phosphatase 1 (PTPMT1, Q8WUK0); 1-acyl-sn-glycerol-3-phosphate acyltransferase epsilon (AGPAT5, Q9NUQ2)

Metabolites:
CDP-DG(i-12:0/i-21:0); CDP-DG(i-24:0/i-15:0); CL(i-12:0/i-21:0/i-24:0/i-15:0); Coenzyme A; Cytidine monophosphate; Cytidine triphosphate; Dihydroxyacetone phosphate; Glycerol 3-phosphate; Hydrogen Ion; Isododecanoyl-CoA; Isoheneicosanoyl-CoA; LPA(i-12:0/0:0); NAD; NADH; PA(i-12:0/i-21:0); PG(i-12:0/i-21:0); PGP(i-12:0/i-21:0); Phosphate; Pyrophosphate; Water

References:
PMID 16678169, PMID 21173190, PMID 22409430, PMID 18238778, PMID 16460752, PMID 24549054, PMID 7772607, PMID 14702039, PMID 17974005